reductive TCA cycle II in an organism or community that the file does not name
Subsystem of filtered-Reactions.tbl (DriesClose/Validation-PaRMMoSaHN), a genome-scale metabolic model of an organism or community that the file does not name. It holds 10 reactions and 8 genes.

1. (S)-malate hydro-lyase (fumarate-forming) (rxn00799_c0), EC 4.2.1.2
   L-Malate ⇌ H2O + Fumarate  (cytosol)
   Genes: HFBJIN_12180 or HFBJIN_16740 or HFBJIN_16900

2. citrate hydroxymutase (rxn00973_c0), EC 4.2.1.3, 4.2.1.4
   Citrate ⇌ Isocitrate  (cytosol)
   Genes: HFBJIN_00395 or HFBJIN_01265

3. isocitrate hydro-lyase (cis-aconitate-forming) (rxn01388_c0), EC 4.2.1.3, 4.2.1.4
   Isocitrate ⇌ H2O + cis-Aconitate  (cytosol)
   Genes: HFBJIN_00395 or HFBJIN_01265

4. citrate hydro-lyase (cis-aconitate-forming) (rxn00974_c0), EC 4.2.1.3, 4.2.1.4
   Citrate ⇌ H2O + cis-Aconitate  (cytosol)
   Genes: HFBJIN_00395 or HFBJIN_01265

5. isocitrate hydro-lyase (cis-aconitate-forming) (rxn15280_c0), EC 4.2.1.3, 4.2.1.4
   D-threo-Isocitric acid ⇌ H2O + cis-Aconitate  (cytosol)
   Genes: HFBJIN_00395 or HFBJIN_01265

6. isocitrate hydro-lyase (cis-aconitate-forming) (rxn15281_c0), EC 4.2.1.3, 4.2.1.4
   D-erythro-Isocitric acid ⇌ H2O + cis-Aconitate  (cytosol)
   Genes: HFBJIN_00395 or HFBJIN_01265

7. citrate hydroxymutase (rxn15171_c0), EC 4.2.1.3, 4.2.1.4
   Citrate ⇌ D-threo-Isocitric acid  (cytosol)
   Genes: HFBJIN_00395 or HFBJIN_01265

8. citrate hydroxymutase (rxn15172_c0), EC 4.2.1.3, 4.2.1.4
   Citrate ⇌ D-erythro-Isocitric acid  (cytosol)
   Genes: HFBJIN_00395 or HFBJIN_01265

9. 2-oxoglutarate synthase (rxn31312_c0), EC 1.2.7.3, 1.2.7.9
   H+ + CO2 + Succinyl-CoA + 2 Reducedferredoxin ⇌ 2-Oxoglutarate + CoA + 2 Oxidizedferredoxin  (cytosol)

10. rxn11735 (rxn11735_c0), EC 6.4.1.7
   ATP + 2-Oxoglutarate + H2CO3 → Phosphate + H+ + ADP + Oxalosuccinate  (cytosol)
   Genes: HFBJIN_05845 or HFBJIN_14235 or HFBJIN_25400

Genes: HFBJIN_12180, HFBJIN_16740, HFBJIN_16900, HFBJIN_00395, HFBJIN_01265, HFBJIN_05845, HFBJIN_14235, HFBJIN_25400